# Cardiolipin Biosynthesis CL(18:1(11Z)/18:1(9Z)/18:2(9Z,12Z)/18:1(9Z)) (SMP0078824, PW079840)

Organism: Bos taurus
Category: Metabolite Pathway / Metabolic
Propagated by homology from SMP0028626

## Summary
Cardiolipin (CL) is an important component of the inner mitochondrial membrane where it constitutes about 20% of the total lipid composition. It is essential for the optimal function of numerous enzymes that are involved in mitochondrial energy metabolism. (Wikipedia) Cardiolipin biosynthesis occurs mainly in the mitochondria, but there also exists an alternative synthesis route for CDP-diacylglycerol that takes place in the endoplasmic reticulum. This second route may supplement this pathway. All membrane-localized enzymes are coloured dark green in the image. First, dihydroxyacetone phosphate (or glycerone phosphate) from glycolysis is used by the cytosolic enzyme glycerol-3-phosphate dehydrogenase [NAD(+)] to synthesize sn-glycerol 3-phosphate. Second, the mitochondrial outer membrane enzyme glycerol-3-phosphate acyltransferase esterifies an acyl-group to the sn-1 position of sn-glycerol 3-phosphate to form 1-acyl-sn-glycerol 3-phosphate (lysophosphatidic acid or LPA). Third, the enzyme 1-acyl-sn-glycerol-3-phosphate acyltransferase converts LPA into phosphatidic acid (PA or 1,2-diacyl-sn-glycerol 3-phosphate) by esterifying an acyl-group to the sn-2 position of the glycerol backbone. PA is then transferred to the inner mitochondrial membrane to continue cardiolipin synthesis. Fourth, magnesium-dependent phosphatidate cytidylyltransferase catalyzes the conversion of PA into CDP-diacylglycerol. Fifth, CDP-diacylglycerol--glycerol-3-phosphate 3-phosphatidyltransferase synthesizes phosphatidylglycerophosphate (PGP). Sixth, phosphatidylglycerophosphatase and protein-tyrosine phosphatase dephosphorylates PGP to form phosphatidylglycerol (PG). Last, cardiolipin synthase catalyzes the synthesis of cardiolipin by transferring a phosphatidyl group from a second CDP-diacylglycerol to PG. It requires a divalent metal cation cofactor.

## Reactions
1. NADH + Dihydroxyacetone phosphate + Hydrogen Ion => NAD + Glycerol 3-phosphate; catalysed by Glycerol-3-phosphate dehydrogenase [NAD(+)], cytoplasmic (GPD1)
2. Glycerol 3-phosphate + cis-Vaccenoyl-CoA => Coenzyme A + LPA(18:1(11Z)/0:0); catalysed by Dihydroxyacetone phosphate acyltransferase (GNPAT)
3. Oleoyl-CoA + LPA(18:1(11Z)/0:0) => Coenzyme A + PA(18:1(11Z)/18:1(9Z)); catalysed by 1-acyl-sn-glycerol-3-phosphate acyltransferase delta (AGPAT4)
4. Transport: PA(18:1(11Z)/18:1(9Z)) [Mitochondrial Outer Membrane] => PA(18:1(11Z)/18:1(9Z)) [Mitochondrial Inner Membrane]
5. Cytidine triphosphate + PA(18:1(11Z)/18:1(9Z)) => CDP-DG(18:1(11Z)/18:1(9Z)) + Pyrophosphate; catalysed by Phosphatidate cytidylyltransferase 2 (CDS2); EC 2.7.7.41
6. CDP-DG(18:1(11Z)/18:1(9Z)) + Glycerol 3-phosphate => Cytidine monophosphate + PGP(18:1(11Z)/18:1(9Z)); catalysed by CDP-diacylglycerol--glycerol-3-phosphate 3-phosphatidyltransferase, mitochondrial (PGS1); EC 2.7.8.5
7. PGP(18:1(11Z)/18:1(9Z)) + Water => PG(18:1(11Z)/18:1(9Z)) + Phosphate; catalysed by Protein tyrosine phosphatase, mitochondrial 1 (PTPMT1)
8. CDP-DG(18:2(9Z,12Z)/18:1(9Z)) + PG(18:1(11Z)/18:1(9Z)) => Cytidine monophosphate + CL(18:1(11Z)/18:1(9Z)/18:2(9Z,12Z)/18:1(9Z)); catalysed by CRLS1 protein (CRLS1)

## Linked pathways
Glycolysis via Dihydroxyacetone phosphate

## Proteins
Glycerol-3-phosphate dehydrogenase [NAD(+)], cytoplasmic (GPD1, Q5EA88); Phosphatidate cytidylyltransferase 2 (CDS2, A0JNC1); Dihydroxyacetone phosphate acyltransferase (GNPAT, A4IF87); CDP-diacylglycerol--glycerol-3-phosphate 3-phosphatidyltransferase, mitochondrial (PGS1, Q2KJ28); CRLS1 protein (CRLS1, A5PJS7); Protein tyrosine phosphatase, mitochondrial 1 (PTPMT1, Q2NKZ7); 1-acyl-sn-glycerol-3-phosphate acyltransferase delta (AGPAT4, Q5E9R2)

## Metabolites
CDP-DG(18:1(11Z)/18:1(9Z)); CDP-DG(18:2(9Z,12Z)/18:1(9Z)); CL(18:1(11Z)/18:1(9Z)/18:2(9Z,12Z)/18:1(9Z)); Coenzyme A; Cytidine monophosphate; Cytidine triphosphate; Dihydroxyacetone phosphate; Glycerol 3-phosphate; Hydrogen Ion; LPA(18:1(11Z)/0:0); NAD; NADH; Oleoyl-CoA; PA(18:1(11Z)/18:1(9Z)); PG(18:1(11Z)/18:1(9Z)); PGP(18:1(11Z)/18:1(9Z)); Phosphate; Pyrophosphate; Water; cis-Vaccenoyl-CoA

## References
PMID 22409430, PMID 16305752, PMID 19393038